L-tyrosine biosynthesis II in an organism or community that the file does not name
Subsystem of filtered-Reactions.tbl (DriesClose/Validation-PaRMMoSaHN), a genome-scale metabolic model of an organism or community that the file does not name. It holds 3 reactions and 3 genes.

1. Chorismate pyruvatemutase (rxn01256_c0), EC 5.4.99.5
   Chorismate => Prephenate  (cytosol)
   Genes: EABAIN_09510

2. L-arogenate:2-oxoglutarate aminotransferase (rxn01270_c0), EC 2.6.1.78
   Oxaloacetate + Pretyrosine <=> L-Aspartate + Prephenate  (cytosol)
   Genes: EABAIN_00200 or EABAIN_10010

3. L-arogenate:2-oxoglutarate aminotransferase (rxn05036_c0), EC 2.6.1.79
   2-Oxoglutarate + Pretyrosine <=> L-Glutamate + Prephenate  (cytosol)
   Genes: EABAIN_00200 or EABAIN_10010